AGORA2 Enterococcus faecium UAA1023: NAD metabolism
Organism: Enterococcus faecium UAA1023
10 reactions and 8 genes.

1. NAD Kinase, EC 2.7.1.23
   ATP + Nicotinamide adenine dinucleotide → ADP + proton + Nicotinamide adenine dinucleotide phosphate  (cytosol)
   Genes: U9U_RS06160

2. NAD kinase (dTTP), EC 2.7.1.23
   dTTP + Nicotinamide adenine dinucleotide → dTDP + proton + Nicotinamide adenine dinucleotide phosphate  (cytosol)
   Genes: U9U_RS06160

3. NADH peroxidase
   Hydrogen peroxide + proton + Nicotinamide adenine dinucleotide - reduced → 2 Water + Nicotinamide adenine dinucleotide  (cytosol)
   Genes: U9U_RS09860

4. Purine-Nucleoside Phosphorylase, EC 2.4.2.-, 2.4.2.1
   hydrogenphosphate + N-Ribosylnicotinamide ⇌ proton + Nicotinamide + alpha-D-Ribose 1-phosphate  (cytosol)
   Genes: U9U_RS04150 or U9U_RS04155

5. nicotinamidase, EC 3.5.1.19
   Water + Nicotinamide → Nicotinate + Ammonium  (cytosol)
   Genes: U9U_RS12180

6. NAPRTase, EC 2.4.2.11
   proton + Nicotinate + 5-Phospho-alpha-D-ribose 1-diphosphate → Nicotinate D-ribonucleotide + Diphosphate  (cytosol)
   Genes: U9U_RS05795

7. Nicotinate-Nucleotide Adenylyltransferase, EC 2.7.7.1, 2.7.7.18
   ATP + proton + Nicotinate D-ribonucleotide → Deamino-NAD+ + Diphosphate  (cytosol)
   Genes: 1158549.3.1368_4.peg

8. NAD synthase (nh3), EC 6.3.1.5, 6.3.5.1
   ATP + Deamino-NAD+ + Ammonium → AMP + proton + Nicotinamide adenine dinucleotide + Diphosphate  (cytosol)
   Genes: 1158549.3.2814.peg

9. Nicotinate-nucleotide dimethylbenzimidazole phosphoribosyltransferase, EC 2.4.2.21
   5,6-Dimethylbenzimidazole + Nicotinate D-ribonucleotide → N1-(5-Phospho-alpha-D-ribosyl)-5,6-dimethylbenzimidazole + proton + Nicotinate  (cytosol)

10. nucleotide phosphatase, EC 2.4.2.1
   proton + Nicotinate + alpha-D-Ribose 1-phosphate ⇌ Nicotinate D-ribonucleoside + hydrogenphosphate  (cytosol)
   Genes: U9U_RS04155 or U9U_RS04150

Genes: U9U_RS06160, 1158549.3.2814.peg, U9U_RS05795, U9U_RS12180, 1158549.3.1368_4.peg, U9U_RS04155, U9U_RS04150, U9U_RS09860